Cofactor and Prosthetic Group Biosynthesis in Carnobacterium inhibens subsp. gilichinskyi
Subsystem of KBase model GCF_000493735.1, a genome-scale metabolic model of Carnobacterium inhibens subsp. gilichinskyi. It holds 3 reactions and 2 genes.
The model file names no subsystems; reactions are grouped by the subsystem or pathway that their identifiers have in BiGG, VMH, KEGG or MetaCyc, so a group may be only a fragment of its pathway.

1. thiazole phosphate synthesis
   ATP + L-Tyrosine + L-Cysteine + 1-deoxy-D-xylulose5-phosphate -> H2O + CO2 + PPi + AMP + L-Alanine + 2 H+ + 4-Methyl-5--2-phosphoethyl-thiazole + 4-Hydroxy-benzylalcohol  (cytosol)
   Genes: Q783_RS03705 and Q783_RS03870

2. S-adenosylmethione:2-demethylmenaquinone methyltransferase
   S-Adenosyl-L-methionine + 2-Demethylmenaquinone 8 -> S-Adenosyl-homocysteine + H+ + Menaquinone 8  (cytosol)

3. 4-amino-2-methyl-5-phosphomethylpyrimidine synthetase
   H2O + NAD + AIR -> NADH + 2 Formate + 4 H+ + 4-Amino-5-phosphomethyl-2-methylpyrimidine  (cytosol)